AGORA2 Lactobacillus rhamnosus ATCC 8530: Others
Organism: Lactobacillus rhamnosus ATCC 8530
3 reactions and 6 genes.
Reactions are grouped by the subsystem they have in other AGORA2 strains.

- H2O + Trimetaphosphate <=> H+ + triphosphate(5-) in the cytoplasm. Trimetaphosphate hydrolase, encoded by EL173_RS11955 [WP_005686110.1].
- ATP + Dephospho-CoA + H+ <=> Adenine + 2-(5-triphosphoribosyl)-3-dephospho-CoA in the cytoplasm. triphosphoribosyl-dephospho-CoA synthase, encoded by LRHK_RS05255 or LRHK_RS06605 or EL173_RS09195 [WP_005689841.1] or upp [WP_005689000.1].
- H2O + Peptide-L-methionine + Oxidized thioredoxin <=> Peptide-L-methionine (R)-S-oxide + Reduced thioredoxin in the cytoplasm. Peptide-methionine thioredoxin-disulfide S-oxidoreductase, encoded by LRHK_RS06925.

Genes: EL173_RS11955, LRHK_RS05255, LRHK_RS06605, EL173_RS09195, upp, LRHK_RS06925